Sulfur metabolism in Haemophilus influenzae CGSHiCZ412602
Subsystem of 1295140.4 (emmamglass/Bacterial_Pathogens_GENRE_Database), a genome-scale metabolic model of Haemophilus influenzae CGSHiCZ412602. It holds 4 reactions and 8 genes.
The model file names no subsystems; reactions are grouped by the subsystem or pathway that their identifiers have in BiGG, VMH, KEGG or MetaCyc, so a group may be only a fragment of its pathway.
Gene identifiers with a prefix, such as hil:HICON_02650, appear to be sequence matches in KEGG and can belong to other species.

reaction | equation | compartment | EC | gene rule | PMID
rxn16343_c: dimethyl sulfide:menaquinone oxidoreductase | Methyl sulfide + mql7 + H2O ⇌ DMSO + Menaquinol | cytosol | 1.8.5.3 | hil:HICON_02650 or hia:H733_1402 or baci:B1NLA3E_19170 or hia:H733_1403 | -
rxn01416_c: thiosulfate:cyanide sulfurtranserase | HCN + H2S2O3 ⇌ Thiocyanate + H+ + Sulfite | cytosol | 2.8.1.1 | hik:HifGL_000407 or frf:LO80_06760 | -
rxn07204_c: alkanesulfonate, reduced-FMN:oxygen oxidoreductase | Alkanesulfonate + O2 + FMNH2 ⇌ H2O + FMN + Sulfite + RCHO | cytosol | 1.14.14.5 | pam:PANA_1376 | -
rxn33222_c: 3'-Phospho-5'-Adenylyl Sulfate 3'-Phosphohydrolase | H2O + 3-phosphoadenylylsulfate → Phosphate + APS | cytosol | 3.1.3.7 | hia:H733_0443 | -

Genes: hil:HICON_02650, hia:H733_1402, baci:B1NLA3E_19170, hia:H733_1403, hik:HifGL_000407, frf:LO80_06760, hia:H733_0443, pam:PANA_1376